Pathway: Carbon metabolism - Lachnospiraceae bacterium JLR.KK008
KEGG pathway lbp01200
Organism: Lachnospiraceae bacterium JLR.KK008 (Prokaryotes > Bacteria > Clostridia > unclassified Lachnospiraceae)
Projected from a reference pathway through KEGG orthologs, so not all of it need apply to this organism.
Only part of this genome's gene assignments is listed here.
Class: Pathway map

[Glycolysis (Embden-Meyerhof pathway), glucose => pyruvate (module M00001, complete in this genome)]
1. alpha-D-Glucose => alpha-D-Glucose 6-phosphate. Reaction R01786 or R02189 or R09085.
2. alpha-D-Glucose 6-phosphate <=> D-Fructose 6-phosphate (R13199, EC 5.3.1.9). Catalysed by glucose-6-phosphate isomerase: V1224_15320.
3. D-Fructose 6-phosphate => D-Fructose 1,6-bisphosphate. ATP + D-Fructose 6-phosphate <=> ADP + D-Fructose 1,6-bisphosphate (R00756, EC 2.7.1.11). Catalysed by 6-phosphofructokinase 1: pfkA (V1224_01535); ATP-dependent phosphofructokinase / diphosphate-dependent phosphofructokinase: V1224_00535.
4. D-Fructose 1,6-bisphosphate <=> Glycerone phosphate + D-Glyceraldehyde 3-phosphate. Reaction R01068.
5. Glycerone phosphate <=> D-Glyceraldehyde 3-phosphate. Reaction R01015.
6. D-Glyceraldehyde 3-phosphate <=> 3-Phospho-D-glyceroyl phosphate. D-Glyceraldehyde 3-phosphate + Orthophosphate + NAD+ <=> 3-Phospho-D-glyceroyl phosphate + NADH + H+ (R01061, EC 1.2.1.12). Catalysed by glyceraldehyde 3-phosphate dehydrogenase (phosphorylating): gap (V1224_10700).
7. 3-Phospho-D-glyceroyl phosphate <=> 3-Phospho-D-glycerate. Reaction R01512.
8. 3-Phospho-D-glycerate <=> 2-Phospho-D-glycerate. 2-Phospho-D-glycerate <=> 3-Phospho-D-glycerate (R01518, EC 5.4.2.12). Catalysed by 2,3-bisphosphoglycerate-independent phosphoglycerate mutase: gpmI (V1224_07005).
9. 2-Phospho-D-glycerate <=> Phosphoenolpyruvate. 2-Phospho-D-glycerate <=> Phosphoenolpyruvate + H2O (R00658, EC 4.2.1.11). Catalysed by enolase 1/2/3: eno (V1224_07030).
10. Phosphoenolpyruvate => Pyruvate. ATP + Pyruvate <=> ADP + Phosphoenolpyruvate (R00200, EC 2.7.1.40). Catalysed by pyruvate kinase: pyk (V1224_00100).

[Cysteine biosynthesis, serine => cysteine (module M00021, complete in this genome)]
1. L-Serine => O-Acetyl-L-serine. L-Serine + Acetyl-CoA <=> O-Acetyl-L-serine + CoA (R00586, EC 2.3.1.30). Catalysed by serine O-acetyltransferase: epsC (V1224_06600).
2. O-Acetyl-L-serine + Hydrogen sulfide => L-Cysteine. O-Acetyl-L-serine + Hydrogen sulfide <=> L-Cysteine + Acetate (R00897, EC 2.5.1.47). Catalysed by cysteine synthase: cysK (V1224_11555).

[Pentose phosphate pathway, non-oxidative phase, fructose-6P => ribose-5P (module M00007, partly present)]
1. D-Fructose 6-phosphate + D-Glyceraldehyde 3-phosphate <=> D-Erythrose 4-phosphate + D-Xylulose 5-phosphate (R01067, EC 2.2.1.1). Catalysed by transketolase: V1224_10550, V1224_12610, V1224_12615.
2. D-Erythrose 4-phosphate + D-Fructose 6-phosphate <=> Sedoheptulose 7-phosphate + D-Glyceraldehyde 3-phosphate. Reaction R08575.
3. Sedoheptulose 7-phosphate + D-Glyceraldehyde 3-phosphate <=> D-Ribose 5-phosphate + D-Xylulose 5-phosphate (R01641, EC 2.2.1.1). Catalysed by transketolase: V1224_10550, V1224_12610, V1224_12615.
4. D-Xylulose 5-phosphate <=> D-Ribulose 5-phosphate. Reaction R01529.
5. D-Ribulose 5-phosphate <=> D-Ribose 5-phosphate. D-Ribose 5-phosphate <=> D-Ribulose 5-phosphate (R01056, EC 5.3.1.6). Catalysed by ribose 5-phosphate isomerase B: rpiB (V1224_00530), rpiB (V1224_14730).

[Further reactions]
* Crotonoyl-CoA <=> (S)-3-Hydroxybutanoyl-CoA. (S)-3-Hydroxybutanoyl-CoA <=> Crotonoyl-CoA + H2O (R03026, EC 4.2.1.150). Catalysed by short-chain-enoyl-CoA hydratase: V1224_04045.
* Acetyl-CoA <=> Pyruvate. 2 Reduced ferredoxin + Acetyl-CoA + CO2 + 2 H+ <=> 2 Oxidized ferredoxin + Pyruvate + CoA (R01196, EC 1.2.7.1). Catalysed by pyruvate-ferredoxin/flavodoxin oxidoreductase: nifJ (V1224_06740).
* Acetyl-CoA <=> Pyruvate. Pyruvate + CoA + Oxidized flavodoxin <=> Acetyl-CoA + CO2 + Reduced flavodoxin (R10866, EC 1.2.8.1). Catalysed by pyruvate-ferredoxin/flavodoxin oxidoreductase: nifJ.
* Pyruvate => Phosphoenolpyruvate. ATP + Pyruvate + Orthophosphate <=> AMP + Phosphoenolpyruvate + Diphosphate (R00206, EC 2.7.9.1). Catalysed by pyruvate, orthophosphate dikinase: ppdK (V1224_14530).
* Glycine => L-Serine. 5,10-Methylenetetrahydrofolate + Glycine + H2O <=> Tetrahydrofolate + L-Serine (R00945, EC 2.1.2.1). Catalysed by glycine hydroxymethyltransferase: glyA (V1224_04650).
* Acetyl phosphate <=> Acetyl-CoA. Acetyl-CoA + Orthophosphate <=> CoA + Acetyl phosphate (R00230, EC 2.3.1.8). Catalysed by phosphate acetyltransferase: pta (V1224_07290).
* 10-Formyltetrahydrofolate => 5,10-Methenyltetrahydrofolate. 5,10-Methenyltetrahydrofolate + H2O <=> 10-Formyltetrahydrofolate + H+ (R01655, EC 3.5.4.9). Catalysed by methylenetetrahydrofolate dehydrogenase (NADP+) / methenyltetrahydrofolate cyclohydrolase: folD (V1224_08940).
* 5,10-Methenyltetrahydrofolate => 5,10-Methylenetetrahydrofolate. 5,10-Methylenetetrahydrofolate + NADP+ <=> 5,10-Methenyltetrahydrofolate + NADPH (R01220, EC 1.5.1.5). Catalysed by methylenetetrahydrofolate dehydrogenase (NADP+) / methenyltetrahydrofolate cyclohydrolase: folD.
* 5,10-Methylenetetrahydrofolate => 5-Methyltetrahydrofolate. 5-Methyltetrahydrofolate + NAD+ <=> 5,10-Methylenetetrahydrofolate + NADH + H+ (R07168, EC 1.5.1.54). Catalysed by methylenetetrahydrofolate reductase (NADH): metF (V1224_04720).
* Propanoyl-CoA => Propenoyl-CoA. Electron-transferring flavoprotein + Propanoyl-CoA <=> Reduced electron-transferring flavoprotein + Propenoyl-CoA (R04432, EC 1.3.8.1). Catalysed by butyryl-CoA dehydrogenase: V1224_04055.
* 3-Phosphonooxypyruvate => O-Phospho-L-serine. O-Phospho-L-serine + 2-Oxoglutarate <=> 3-Phosphonooxypyruvate + L-Glutamate (R04173, EC 2.6.1.52). Catalysed by phosphoserine aminotransferase: serC (V1224_08985).
* Butanoyl-CoA => Crotonoyl-CoA. Butanoyl-CoA + FAD <=> FADH2 + Crotonoyl-CoA (R01175, EC 1.3.8.1). Catalysed by butyryl-CoA dehydrogenase: V1224_04055.
* (S)-3-Hydroxybutanoyl-CoA <=> Acetoacetyl-CoA. (S)-3-Hydroxybutanoyl-CoA + NADP+ <=> Acetoacetyl-CoA + NADPH + H+ (R01976, EC 1.1.1.157). Catalysed by 3-hydroxybutyryl-CoA dehydrogenase: V1224_04050.
* alpha-D-Glucose 6-phosphate <=> beta-D-Fructose 6-phosphate (R02740, EC 5.3.1.9). Catalysed by glucose-6-phosphate isomerase: V1224_15320.
* L-Serine => Ammonia + Pyruvate. L-Serine <=> Pyruvate + Ammonia (R00220, EC 4.3.1.19). Catalysed by threonine dehydratase: ilvA (V1224_07350).

[Modules complete in this genome]
* Cysteine biosynthesis, serine => cysteine (M00021)
* Glycolysis, core module involving three-carbon compounds (M00002)
* Glycolysis (Embden-Meyerhof pathway), glucose => pyruvate (M00001)
* Phosphate acetyltransferase-acetate kinase pathway, acetyl-CoA => acetate (M00579)
* Pyruvate oxidation, pyruvate => acetyl-CoA (M00307)
